Enterobacter-Hormaechei (paromita98/RECONSTRUCTION-OF-GENOME-SCALE-METABOLIC-MODEL): tRNA-uridine 2-thiolation and selenation (bacteria)
Organism: Enterobacter hormaechei
3 reactions and 4 genes.

reaction | equation | compartment | EC | gene rule | PMID
S-adenosyl-L-methionine:tRNA 5-methylaminomethyl-2-thiouridinemethyltransferase | S-Adenosyl-L-methionine + tRNA containing 5-aminomethyl-2-thiouridine → H+ + S-Adenosyl-homocysteine + tRNA containing 5-methylaminomethyl-2-thiouridylate | cytosol | 2.1.1.61 | NZ_CP035385_1_3328319_3330313 | -
RXN-9787 | L-Cysteine + a [ThiI sulfur-carrier protein]-L-cysteine → L-Alanine + a ThiI persulfide | cytosol | 2.8.1.7 | NZ_CP035385_1_1994498_1995715 or NZ_CP035385_1_3483196_3481985 or NZ_CP035385_1_3742991_3744181 | -
RXN-9788 | 2 Reducedferredoxin + a ThiI persulfide + Adenylated-ThiS-Proteins → AMP + 2 Oxidizedferredoxin + a [ThiI sulfur-carrier protein]-L-cysteine + C-terminal Gly-NH-CH(2)-C(O)SH residue | cytosol | 2.8.1.7 | NZ_CP035385_1_1994498_1995715 or NZ_CP035385_1_3483196_3481985 or NZ_CP035385_1_3742991_3744181 | -